Pathway: ABC transporters - Wolbachia endosymbiont of Drosophila innubila
KEGG pathway weh02010
Organism: Wolbachia endosymbiont of Drosophila innubila (Prokaryotes > Bacteria > Alphaproteobacteria > Wolbachia)
Projected from a reference pathway through KEGG orthologs, so not all of it need apply to this organism.
Class: Environmental Information Processing > Membrane transport

The ATP-binding cassette (ABC) transporters form one of the largest known protein families, and are widespread in bacteria, archaea, and eukaryotes. They couple ATP hydrolysis to active transport of a wide variety of substrates such as ions, sugars, lipids, sterols, peptides, proteins, and drugs. The structure of a prokaryotic ABC transporter usually consists of three components; typically two integral membrane proteins each having six transmembrane segments, two peripheral proteins that bind and hydrolyze ATP, and a periplasmic (or lipoprotein) substrate-binding protein. Many of the genes for the three components form operons as in fact observed in many bacterial and archaeal genomes. On the other hand, in a typical eukaryotic ABC transporter, the membrane spanning protein and the ATP-binding protein are fused, forming a multi-domain protein with the membrane-spanning domain (MSD) and the nucleotide-binding domain (NBD).

[Interactions and regulation (reference wiring, genes placed by orthology)]
  Orthophosphate is linked to the complex of J4T77_01880 [pstB] + pstA + pstC + J4T77_01835 [pstS] (relation type not given).
  Fe3+ is linked to the complex of J4T77_00755 [afuC] + J4T77_05505 [afuB] + J4T77_04505 [afuA] (relation type not given).
  Lipoprotein is linked to the complex of J4T77_03570 [lolD] + J4T77_06260 [lolC_E_F] (relation type not given).
  Heme is linked to the complex of ccmA + J4T77_04775 [ccmB] + ccmC (relation type not given).
  Phospholipid is linked to the complex of J4T77_05540 [mlaF] + J4T77_05545 [mlaE] + J4T77_04580 [mlaC] + J4T77_04990 [mlaD] (relation type not given).
  Zinc cation is linked to the complex of J4T77_05720 [znuC] + J4T77_01905 [znuB] + J4T77_05715 [znuA] (relation type not given).
  Biotin is linked to J4T77_06130 [bioY] (relation type not given).
  Biotin is linked to J4T77_06130 [bioY] (relation type not given).

[Genes]
  J4T77_04505: Fe(3+) ABC transporter substrate-binding protein [K02012]
  J4T77_05505: ABC transporter permease subunit [K02011]
  J4T77_00755: ATP-binding cassette domain-containing protein [K02010; EC 7.2.2.7]
  J4T77_04580: ABC transporter substrate-binding protein [K07323]
  J4T77_04990: MCE family protein [K02067]
  J4T77_05545: ABC transporter permease [K02066]
  J4T77_05540: ATP-binding cassette domain-containing protein [K02065]
  J4T77_01835: substrate-binding domain-containing protein [K02040]
  pstC (J4T77_00980): phosphate ABC transporter permease subunit PstC [K02037]
  pstA (J4T77_05285): phosphate ABC transporter permease PstA [K02038]
  J4T77_01880: phosphate ABC transporter ATP-binding protein [K02036; EC 7.3.2.1]
  J4T77_05715: zinc ABC transporter substrate-binding protein [K09815]
  J4T77_01905: metal ABC transporter permease [K09816]
  J4T77_05720: metal ABC transporter ATP-binding protein [K09817; EC 7.2.2.20]
  J4T77_06130: biotin transporter BioY [K03523]
  J4T77_06260: lipoprotein-releasing ABC transporter permease subunit [K09808]
  J4T77_03570: ABC transporter ATP-binding protein [K09810; EC 7.6.2.-]
  ccmC (J4T77_02025): heme ABC transporter permease CcmC [K02195]
  J4T77_04775: heme exporter protein CcmB [K02194]
  ccmA (J4T77_01575): heme ABC exporter ATP-binding protein CcmA [K02193; EC 7.6.2.5]
  J4T77_04185: type I secretion system permease/ATPase [K12536]
